glycolysis III (from glucose) in an organism or community that the file does not name
Subsystem of EL (cumbof/muODE), a genome-scale metabolic model of an organism or community that the file does not name. It holds 38 reactions and 6 genes.

reaction | equation | compartment | EC | gene rule | PMID
2-phospho-D-glycerate hydro-lyase (phosphoenolpyruvate-forming) | 2-Phospho-D-glycerate ⇌ H2O + Phosphoenolpyruvate | cytosol | 4.2.1.11 | CP001726_1_2790 | -
ATP:pyruvate 2-O-phosphotransferase | H+ + ADP + Phosphoenolpyruvate → Pyruvate + ATP | cytosol | 2.7.1.40 | CP001726_1_1113 | -
GTP:pyruvate 2-O-phosphotransferase | H+ + Phosphoenolpyruvate + GDP → Pyruvate + GTP | cytosol | 2.7.1.40 | CP001726_1_1113 | -
CTP:pyruvate 2-O-phosphotransferase | H+ + Phosphoenolpyruvate + CDP → Pyruvate + CTP | cytosol | 2.7.1.40 | CP001726_1_1113 | -
CTP:D-fructose-6-phosphate 1-phosphotransferase | CTP + D-fructose-6-phosphate → H+ + CDP + D-fructose-1,6-bisphosphate | cytosol | 2.7.1.11 | - | -
D-fructose-1,6-bisphosphate D-glyceraldehyde-3-phosphate-lyase (glycerone-phosphate-forming) | D-fructose-1,6-bisphosphate ⇌ Glycerone-phosphate + Glyceraldehyde3-phosphate | cytosol | 4.1.2.13 | - | -
D-glyceraldehyde-3-phosphate aldose-ketose-isomerase | Glyceraldehyde3-phosphate ⇌ Glycerone-phosphate | cytosol | 5.3.1.1 | CP001726_1_1774 | -
Sedoheptulose 1,7-bisphosphate D-glyceraldehyde-3-phosphate-lyase | Sedoheptulose 1,7-bisphosphate ⇌ Glycerone-phosphate + D-Erythrose4-phosphate | cytosol | 4.1.2.13 | - | -
D-Fructose 1-phosphate D-glyceraldehyde-3-phosphate-lyase | D-fructose-1-phosphate ⇌ Glycerone-phosphate + D-Glyceraldehyde | cytosol | 4.1.2.13 | - | -
beta-D-fructose-1,6-bisphosphate D-glyceraldehyde-3-phosphate-lyase (glycerone-phosphate-forming) | 1,6-di-O-phosphonato-beta-D-fructofuranose ⇌ Glycerone-phosphate + Glyceraldehyde3-phosphate | cytosol | 4.1.2.13 | - | -
D-Glyceraldehyde-3-phosphate:NAD+ oxidoreductase(phosphorylating) | Phosphate + NAD + Glyceraldehyde3-phosphate ⇌ H+ + NADH + 1,3-Bisphospho-D-glycerate | cytosol | 1.2.1.12 | CP001726_1_1776 | -
ATP:3-phospho-D-glycerate 1-phosphotransferase | ATP + 3-Phosphoglycerate ⇌ ADP + 1,3-Bisphospho-D-glycerate | cytosol | 2.7.2.3 | CP001726_1_1775 | -
CTP:Sedoheptulose 7-phosphate 1-phosphotransferase | CTP + Sedoheptulose7-phosphate → H+ + CDP + Sedoheptulose 1,7-bisphosphate | cytosol | 2.7.1.11 | - | -
CTP:D-Tagatose 6-phosphate 1-phosphotransferase | CTP + D-Tagatose 6-phosphate → H+ + CDP + D-Tagatose 1,6-biphosphate | cytosol | 2.7.1.11 | - | -
CTP:D-fructose-6-phosphate 1-phosphotransferase | CTP + 6-O-phosphonato-beta-D-fructofuranose → H+ + CDP + 1,6-di-O-phosphonato-beta-D-fructofuranose | cytosol | 2.7.1.11 | - | -
UTP:pyruvate 2-O-phosphotransferase | H+ + UDP + Phosphoenolpyruvate → Pyruvate + UTP | cytosol | 2.7.1.40 | CP001726_1_1113 | -
UTP:D-fructose-6-phosphate 1-phosphotransferase | UTP + D-fructose-6-phosphate → H+ + UDP + D-fructose-1,6-bisphosphate | cytosol | 2.7.1.11 | - | -
UTP:Sedoheptulose 7-phosphate 1-phosphotransferase | UTP + Sedoheptulose7-phosphate → H+ + UDP + Sedoheptulose 1,7-bisphosphate | cytosol | 2.7.1.11 | - | -
UTP:D-Tagatose 6-phosphate 1-phosphotransferase | UTP + D-Tagatose 6-phosphate → H+ + UDP + D-Tagatose 1,6-biphosphate | cytosol | 2.7.1.11 | - | -
UTP:D-fructose-6-phosphate 1-phosphotransferase | UTP + 6-O-phosphonato-beta-D-fructofuranose → H+ + UDP + 1,6-di-O-phosphonato-beta-D-fructofuranose | cytosol | 2.7.1.11 | - | -
ITP:pyruvate 2-O-phosphotransferase | H+ + Phosphoenolpyruvate + IDP → Pyruvate + ITP | cytosol | 2.7.1.40 | CP001726_1_1113 | -
ITP:D-fructose-6-phosphate 1-phosphotransferase | ITP + D-fructose-6-phosphate → H+ + IDP + D-fructose-1,6-bisphosphate | cytosol | 2.7.1.11 | - | -
ITP:Sedoheptulose 7-phosphate 1-phosphotransferase | ITP + Sedoheptulose7-phosphate → H+ + IDP + Sedoheptulose 1,7-bisphosphate | cytosol | 2.7.1.11 | - | -
ITP:D-Tagatose 6-phosphate 1-phosphotransferase | ITP + D-Tagatose 6-phosphate → H+ + IDP + D-Tagatose 1,6-biphosphate | cytosol | 2.7.1.11 | - | -
ITP:D-fructose-6-phosphate 1-phosphotransferase | ITP + 6-O-phosphonato-beta-D-fructofuranose → H+ + IDP + 1,6-di-O-phosphonato-beta-D-fructofuranose | cytosol | 2.7.1.11 | - | -
dATP:pyruvate 2-O-phosphotransferase | H+ + Phosphoenolpyruvate + dADP → Pyruvate + dATP | cytosol | 2.7.1.40 | CP001726_1_1113 | -
dGTP:pyruvate 2-O-phosphotransferase | H+ + Phosphoenolpyruvate + dGDP → Pyruvate + dGTP | cytosol | 2.7.1.40 | CP001726_1_1113 | -
NTP:pyruvate O2-phosphotransferase | H+ + Phosphoenolpyruvate + NDP → Pyruvate + NTP | cytosol | 2.7.1.40 | CP001726_1_1113 | -
D-glucose-6-phosphate aldose-ketose-isomerase | D-glucose-6-phosphate ⇌ D-fructose-6-phosphate | cytosol | 5.3.1.9 | - | -
ATP:D-fructose-6-phosphate 1-phosphotransferase | ATP + D-fructose-6-phosphate → H+ + ADP + D-fructose-1,6-bisphosphate | cytosol | 2.7.1.11 | - | -
beta-D-Glucose 6-phosphate ketol-isomerase | beta-D-Glucose 6-phosphate ⇌ D-fructose-6-phosphate | cytosol | 5.3.1.9 | - | -
2-Phospho-D-glycerate 2,3-phosphomutase | 2-Phospho-D-glycerate ⇌ 3-Phosphoglycerate | cytosol | 5.4.2.12 | CP001726_1_1773 | -
ATP:Sedoheptulose 7-phosphate 1-phosphotransferase | ATP + Sedoheptulose7-phosphate → H+ + ADP + Sedoheptulose 1,7-bisphosphate | cytosol | 2.7.1.11 | - | -
alpha-D-Glucose 6-phosphate ketol-isomerase | D-glucose-6-phosphate ⇌ beta-D-Glucose 6-phosphate | cytosol | 5.3.1.9 | - | -
ATP:D-tagatose-6-phosphate 1-phosphotransferase | ATP + D-Tagatose 6-phosphate → H+ + ADP + D-Tagatose 1,6-biphosphate | cytosol | 2.7.1.11 | - | -
3-Phospho-D-erythronate hydro-lyase | 3-Phospho-D-erythronate ⇌ H2O + Phosphoenol-4-deoxy-3-tetrulosonate | cytosol | 4.2.1.11 | CP001726_1_2790 | -
alpha-D-Glucose 6-phosphate ketol-isomerase | 6-O-phosphonato-alpha-D-glucopyranose ⇌ 6-O-phosphonato-beta-D-fructofuranose | cytosol | 5.3.1.9 | - | -
ATP:D-fructose-6-phosphate 1-phosphotransferase | ATP + 6-O-phosphonato-beta-D-fructofuranose → H+ + ADP + 1,6-di-O-phosphonato-beta-D-fructofuranose | cytosol | 2.7.1.11 | - | -

Genes: CP001726_1_1113, CP001726_1_2790, CP001726_1_1774, CP001726_1_1776, CP001726_1_1775, CP001726_1_1773